One subsystem of AGORA2 Staphylococcus epidermidis VCU144, a genome-scale metabolic model of Staphylococcus epidermidis VCU144, version 2.01: 9 reactions and 4 genes.

- 5-Aminosalicylic Acid (Mesalamine) [extracellular space] + Acetyl-CoA [cytosol] → N-Acetyl-5-Aminosalicylic Acid [extracellular space] + Coenzyme A [cytosol]. 5-aminosalicylic acid acetylation, encoded by 904347.3.2044_49.peg.
- O2 [extracellular space] + R788 (Fostamatinib) [extracellular space] → Carbon dioxide [extracellular space] + proton [cytosol] + hydrogenphosphate [cytosol] + R406 [extracellular space]. Glycerone Phosphate Phosphohydrolase (Fostamatinib), encoded by 904347.3.453.peg.
- Balsalazide + 2 proton + 2 Nicotinamide adenine dinucleotide phosphate - reduced ⇌ 5-Aminosalicylic Acid (Mesalamine) + 4-Aminobenzoyl-Beta-Alanine + 2 Nicotinamide adenine dinucleotide phosphate in the cytosol. Balsalazide Microbiota azo-reduction (NADP), encoded by 904347.3.674_4.peg.
- 2 proton + 2 Nicotinamide adenine dinucleotide phosphate - reduced + Olsalazine ⇌ 2 5-Aminosalicylic Acid (Mesalamine) + 2 Nicotinamide adenine dinucleotide phosphate in the cytosol. Olsalazine Microbiota azo-reduction (NADP), encoded by 904347.3.674_4.peg.
- 3 proton + 2 Nicotinamide adenine dinucleotide phosphate - reduced + Sulfasalazine ⇌ 5-Aminosalicylic Acid (Mesalamine) + 2 Nicotinamide adenine dinucleotide phosphate + Sulfapyridine in the cytosol. Sulfasalazine Microbiota azo-reduction (NADP), encoded by 904347.3.674_4.peg.
- Gemcitabine + Water + proton → 2,2-Difluorodeoxyuridine + Ammonium in the cytosol. Cytidine Deaminase (Gemcitabine), encoded by 904347.3.1634.peg.
- Acetyl-CoA [cytosol] + Isoniazid [extracellular space] ⇌ N-Acetylisoniazid [extracellular space] + Coenzyme A [cytosol]. 5-aminosalicylic acid acetylation, encoded by 904347.3.2044_49.peg.
- 5 proton + 5 Nicotinamide adenine dinucleotide phosphate - reduced + Neoprontosil + 2 Ammonium ⇌ 4 Water + 5 Nicotinamide adenine dinucleotide phosphate + 3 Sulfanilamide in the cytosol. Neoprontosil Microbiota azo-reduction (NADP), encoded by 904347.3.674_4.peg.
- 2 proton + 2 Nicotinamide adenine dinucleotide phosphate - reduced + Prontosil ⇌ 2 Nicotinamide adenine dinucleotide phosphate + Sulfanilamide + 1,2,4-Triaminobenzene in the cytosol. Prontosil Microbiota azo-reduction (NADP), encoded by 904347.3.674_4.peg.

Subsystem: Drug metabolism